One subsystem of Path2Models BMID000000141987, a genome-scale metabolic model of Acinetobacter calcoaceticus (strain PHEA-2): 21 reactions and 13 genes.
The model assigns no subsystems; reactions are grouped by the KEGG pathway of their KEGG reaction, so a group may be only a fragment of its pathway. Arrows are two-way because the pipeline did not curate directions.

1. Pyridoxamine-5'-phosphate:oxygen oxidoreductase (deaminating), EC 1.4.3.5
   H2O + pyridoxamine 5'-phosphate(1-) + dioxygen <=> NH4(+) + pyridoxal 5'-phosphate + hydrogen peroxide  (intracellular)
   Genes: pdxH [BDGL_002786] or MetaCyc_GH86_2840_MONOMER

2. Pyridoxamine:oxygen oxidoreductase (deaminating), EC 1.4.3.5
   H2O + dioxygen + pyridoxaminium(1+) <=> NH4(+) + hydrogen peroxide + pyridoxal  (intracellular)
   Genes: pdxH [BDGL_002786]

3. 2-(Acetamidomethylene)succinate amidohydrolase (deaminating, decarboxylating), EC 3.5.1.29
   H(+) + 2-(acetamidomethylidene)succinate(2-) + 2 H2O <=> CO(2) + NH4(+) + 4-oxobutanoate + acetate  (intracellular)

4. 3-Hydroxy-2-methylpyridine-4,5-dicarboxylate 4-carboxy-lyase, EC 4.1.1.51
   H(+) + 5-hydroxy-6-methylpyridine-3,4-dicarboxylate <=> CO(2) + 5-hydroxy-6-methylpyridine-3-carboxylate  (intracellular)

5. 3-hydroxy-2-methylpyridine-5-carboxylate,NADPH:oxygen oxidoreductase (decyclizing), EC 1.14.12.4
   5-hydroxy-6-methylpyridine-3-carboxylate + dioxygen + NADPH <=> 2-(acetamidomethylidene)succinate(2-) + NADP(+)  (intracellular)

6. Pyridoxine:NADP+ 4-oxidoreductase, EC 1.1.1.65
   H(+) + pyridoxal + NADPH <=> pyridoxine + NADP(+)  (intracellular)
   Genes: pdxH [BDGL_002786]

7. Pyridoxine:oxygen oxidoreductase (deaminating), EC 1.1.3.12, 1.4.3.5
   dioxygen + pyridoxine <=> hydrogen peroxide + pyridoxal  (intracellular)
   Genes: pdxH [BDGL_002786] or MetaCyc_GH86_211_MONOMER

8. ATP:pyridoxal 5'-phosphotransferase, EC 2.7.1.35
   H(+) + pyridoxal 5'-phosphate + ADP <=> ATP + pyridoxal  (intracellular)

9. Pyridoxamine:pyruvate aminotransferase, EC 2.6.1.30
   pyruvate + pyridoxaminium(1+) <=> pyridoxal + L-alanine zwitterion  (intracellular)

10. Pyridoxal:NAD+ 4-oxidoreductase, EC 1.1.1.107
   H(+) + NADH(2-) + 4-pyridoxolactone <=> pyridoxal + NAD(+)  (intracellular)
   Genes: MetaCyc_GH86_3507_MONOMER

11. NAD-dependent threonine 4-phosphate dehydrogenase, EC 1.1.1.262
   2 H(+) + NADH(2-) + (2S)-2-amino-3-oxo-4-(phosphonatooxy)butanoate <=> 4-(phosphonooxy)-L-threonine + NAD(+)  (intracellular)
   Genes: pdxA [BDGL_002459]

12. 4-phospho-D-erythronate:NAD+ 2-oxidoreductase, EC 1.1.1.290
   H(+) + NADH(2-) + (R)-3-hydroxy-2-oxo-4-(phosphonatoooxy)butanoate <=> 4-O-phosphonato-D-erythronate(3-) + NAD(+)  (intracellular)
   Genes: pdxB [BDGL_002073] or MetaCyc_GH86_2097_MONOMER

13. D-erythrose 4-phosphate:NAD+ oxidoreductase, EC 1.2.1.72
   H2O + D-erythrose 4-phosphate(2-) + NAD(+) <=> 2 H(+) + NADH(2-) + 4-O-phosphonato-D-erythronate(3-)  (intracellular)
   Genes: MetaCyc_GH86_436_MONOMER

14. O-Phospho-4-hydroxy-L-threonine phospho-lyase (adding water), EC 4.2.3.1
   H2O + 4-(phosphonooxy)-L-threonine <=> 4-hydroxy-L-threonine + phosphate  (intracellular)
   Genes: thrC [BDGL_003149]

15. O-Phospho-4-hydroxy-L-threonine:2-oxoglutarate aminotransferase, EC 2.6.1.52
   2-oxoglutarate + 4-(phosphonooxy)-L-threonine <=> (R)-3-hydroxy-2-oxo-4-(phosphonatoooxy)butanoate + L-glutamate  (intracellular)
   Genes: serC [BDGL_002053] or MetaCyc_GH86_2077_MONOMER

16. ATP:pyridoxine 5'-phosphotransferase, EC 2.7.1.-, 2.7.1.35
   H(+) + pyridoxine 5'-phosphate(2-) + ADP <=> ATP + pyridoxine  (intracellular)

17. R07406, EC 1.1.1.262
   2 H(+) + (2S)-2-amino-3-oxo-4-(phosphonatooxy)butanoate <=> 3-ammonio-2-oxopropyl phosphate(1-) + CO(2)  (intracellular)

18. pyridoxine 5'-phosphate synthase, EC 2.6.99.2
   H(+) + 2 H2O + pyridoxine 5'-phosphate(2-) + phosphate <=> 3-ammonio-2-oxopropyl phosphate(1-) + 1-deoxy-D-xylulose 5-phosphate(2-)  (intracellular)
   Genes: pdxJ [BDGL_001985] or MetaCyc_GH86_2009_MONOMER

19. Pyridoxine 5-phosphate:oxygen oxidoreductase, EC 1.4.3.5
   dioxygen + pyridoxine 5'-phosphate(2-) <=> pyridoxal 5'-phosphate + hydrogen peroxide  (intracellular)
   Genes: pdxH [BDGL_002786] or MetaCyc_GH86_2840_MONOMER

20. ATP:pyridoxal 5'-phosphotransferase, EC 2.7.1.35
   H(+) + pyridoxamine 5'-phosphate(1-) + ADP <=> ATP + pyridoxaminium(1+)  (intracellular)

21. 4-Pyridoxolactone lactonohydrolase, EC 3.1.1.27
   H(+) + 4-pyridoxate <=> 4-pyridoxolactone + H2O  (intracellular)

Subsystem: Vitamin B6 metabolism